Terpenoid backbone biosynthesis in Staphylococcus aureus subsp aureus CIG1114
Subsystem of AGORA2 Staphylococcus aureus subsp aureus CIG1114, a genome-scale metabolic model of Staphylococcus aureus subsp aureus CIG1114, version 2.01. It holds 7 reactions and 5 genes.

reaction | equation | compartment | EC | gene rule | PMID
geranylgeranyltranstransferase | 2-trans,6-trans,10-trans-geranylgeranyl diphosphate(3-) + Isopentenyl diphosphate -> all-trans-Pentaprenyl diphosphate + Diphosphate | cytosol | 2.5.1.81 | DH34_RS13990 or DH34_RS14000 | -
trans-pentaprenyltranstransferase | Isopentenyl diphosphate + all-trans-Pentaprenyl diphosphate -> all-trans-Hexaprenyl diphosphate + Diphosphate | cytosol | 2.5.1.90 | DH34_RS13990 or DH34_RS14000 | -
trans-hexaprenyltranstransferase | all-trans-Hexaprenyl diphosphate + Isopentenyl diphosphate -> all-trans-Heptaprenyl diphosphate + Diphosphate | cytosol | 2.5.1.30 | DH34_RS14000 and DH34_RS13990 | -
all-trans-Heptaprenyltransferase | all-trans-Heptaprenyl diphosphate + Isopentenyl diphosphate -> all-trans-Octaprenyl diphosphate + Diphosphate | cytosol | 2.5.1.90 | - | -
2-C-methyl-D-erythritol 4-phosphate cytidylyltransferase | 2-C-methyl-D-erythritol 4-phosphate + CTP + proton -> 4-(cytidine 5-diphospho)-2-C-methyl-D-erythritol + Diphosphate | cytosol | 2.7.7.60 | DH34_RS07800 or DH34_RS07775 | -
4-(cytidine 5-diphospho)-2-C-methyl-D-erythritol kinase | 4-(cytidine 5-diphospho)-2-C-methyl-D-erythritol + ATP -> 2-phospho-4-(cytidine 5-diphospho)-2-C-methyl-D-erythritol + ADP + proton | cytosol | 2.7.1.148 | DH34_RS18320 | -
prenyl transferase | Farnesyl diphosphate + 4 Isopentenyl diphosphate -> all-trans-Heptaprenyl diphosphate + 4 Diphosphate | cytosol | 2.5.1.30 | - | -

Genes: DH34_RS18320, DH34_RS13990, DH34_RS14000, DH34_RS07800, DH34_RS07775